Cardiolipin Biosynthesis CL(a-13:0/i-19:0/i-17:0/i-21:0) (SMP0047725, PW048631)

Organism: Homo sapiens
Category: Disease

Reactions and transport:
1. NADH + Dihydroxyacetone phosphate + Hydrogen Ion => NAD + Glycerol 3-phosphate; catalysed by Glycerol-3-phosphate dehydrogenase [NAD(+)], cytoplasmic (GPD1)
2. Anteisotridecanoyl-CoA + Glycerol 3-phosphate => Coenzyme A + LPA(a-13:0/0:0); catalysed by Glycerol-3-phosphate acyltransferase 1, mitochondrial (GPAM)
3. LPA(a-13:0/0:0) + Isononadecanoyl-CoA => Coenzyme A + PA(a-13:0/i-19:0); catalysed by 1-acyl-sn-glycerol-3-phosphate acyltransferase epsilon (AGPAT5)
4. Cytidine triphosphate + PA(a-13:0/i-19:0) => CDP-DG(a-13:0/i-19:0) + Pyrophosphate; catalysed by Phosphatidate cytidylyltransferase 2 (CDS2); EC 2.7.7.41
5. CDP-DG(a-13:0/i-19:0) + Glycerol 3-phosphate => Cytidine monophosphate + PGP(a-13:0/i-19:0); catalysed by CDP-diacylglycerol--glycerol-3-phosphate 3-phosphatidyltransferase, mitochondrial (PGS1); EC 2.7.8.5
6. Water + PGP(a-13:0/i-19:0) => PG(a-13:0/i-19:0) + Phosphate; catalysed by Phosphatidylglycerophosphatase and protein-tyrosine phosphatase 1 (PTPMT1)
7. PG(a-13:0/i-19:0) + CDP-DG(i-17:0/i-21:0) => CL(a-13:0/i-19:0/i-17:0/i-21:0) + Cytidine monophosphate; catalysed by Cardiolipin synthase (CRLS1)

Linked pathways:
Glycolysis via Dihydroxyacetone phosphate

Proteins:
Phosphatidate cytidylyltransferase 2 (CDS2, O95674); Cardiolipin synthase (CRLS1, Q9UJA2); CDP-diacylglycerol--glycerol-3-phosphate 3-phosphatidyltransferase, mitochondrial (PGS1, Q32NB8); Glycerol-3-phosphate acyltransferase 1, mitochondrial (GPAM, Q9HCL2); Glycerol-3-phosphate dehydrogenase [NAD(+)], cytoplasmic (GPD1, P21695); Phosphatidylglycerophosphatase and protein-tyrosine phosphatase 1 (PTPMT1, Q8WUK0); 1-acyl-sn-glycerol-3-phosphate acyltransferase epsilon (AGPAT5, Q9NUQ2)

Metabolites:
Anteisotridecanoyl-CoA; CDP-DG(a-13:0/i-19:0); CDP-DG(i-17:0/i-21:0); CL(a-13:0/i-19:0/i-17:0/i-21:0); Coenzyme A; Cytidine monophosphate; Cytidine triphosphate; Dihydroxyacetone phosphate; Glycerol 3-phosphate; Hydrogen Ion; Isononadecanoyl-CoA; LPA(a-13:0/0:0); NAD; NADH; PA(a-13:0/i-19:0); PG(a-13:0/i-19:0); PGP(a-13:0/i-19:0); Phosphate; Pyrophosphate; Water

Summary:
Cardiolipin (CL) is an important component of the inner mitochondrial membrane where it constitutes about 20% of the total lipid composition. It is essential for the optimal function of numerous enzymes that are involved in mitochondrial energy metabolism. (Wikipedia) Cardiolipin biosynthesis occurs mainly in the mitochondria, but there also exists an alternative synthesis route for CDP-diacylglycerol that takes place in the endoplasmic reticulum. This second route may supplement this pathway. All membrane-localized enzymes are coloured dark green in the image. First, dihydroxyacetone phosphate (or glycerone phosphate) from glycolysis is used by the cytosolic enzyme glycerol-3-phosphate dehydrogenase [NAD(+)] to synthesize sn-glycerol 3-phosphate. Second, the mitochondrial outer membrane enzyme glycerol-3-phosphate acyltransferase esterifies an acyl-group to the sn-1 position of sn-glycerol 3-phosphate to form 1-acyl-sn-glycerol 3-phosphate (lysophosphatidic acid or LPA). Third, the enzyme 1-acyl-sn-glycerol-3-phosphate acyltransferase converts LPA into phosphatidic acid (PA or 1,2-diacyl-sn-glycerol 3-phosphate) by esterifying an acyl-group to the sn-2 position of the glycerol backbone. PA is then transferred to the inner mitochondrial membrane to continue cardiolipin synthesis. Fourth, magnesium-dependent phosphatidate cytidylyltransferase catalyzes the conversion of PA into CDP-diacylglycerol. Fifth, CDP-diacylglycerol--glycerol-3-phosphate 3-phosphatidyltransferase synthesizes phosphatidylglycerophosphate (PGP). Sixth, phosphatidylglycerophosphatase and protein-tyrosine phosphatase dephosphorylates PGP to form phosphatidylglycerol (PG). Last, cardiolipin synthase catalyzes the synthesis of cardiolipin by transferring a phosphatidyl group from a second CDP-diacylglycerol to PG. It requires a divalent metal cation cofactor. Newly synthesized cardiolipins undergo remodeling, a process carried out by the enzyme tafazzin. A mutated tafazzin gene disrupts this post-synthetic remodeling and causes Barth syndrome (BTHS), an X-linked human disease (PMID: 16973164). BTHS patients seem to lack acyl specificity and consequently, many potential cardiolipin species can exist (PMID: 16226238).

References:
PMID 16678169, PMID 21173190, PMID 22409430, PMID 18238778, PMID 16460752, PMID 24549054, PMID 7772607, PMID 14702039, PMID 17974005